Sphingolipid metabolism - Streptococcus agalactiae 09mas018883
KEGG pathway sagm00600
Organism: Streptococcus agalactiae 09mas018883 (Prokaryotes > Bacteria > Bacilli > Streptococcus)
Derived from the reference map by orthology, which does not show that the pathway is active here.
Class: Metabolism > Lipid metabolism

## Reactions
- GM4 => Galactosylceramide. Galactosylceramide + N-Acetylneuraminate <=> GM4 + H2O (R04018, EC 3.2.1.18). Catalysed by sialidase-1: BSA_19490.
- GM3 => Lactosylceramide. Lactosylceramide + N-Acetylneuraminate <=> GM3 + H2O (R03491, EC 3.2.1.18). Catalysed by sialidase-1: BSA_19490.
